One subsystem of AGORA2 Escherichia coli KTE57, a genome-scale metabolic model of Escherichia coli KTE57, version 2.01: 5 reactions and 4 genes.

1. Dimethylallyltranstransferase, EC 2.5.1.1
   Dimethylallyl diphosphate + Isopentenyl diphosphate => Geranyl diphosphate + Diphosphate  (cytosol)
   Genes: A1SM_RS19645 and unknown genes and A1SM_RS15130
   Rhea 22411; KEGG R01658; MetaNetX MNXR97512

2. Geranyltranstransferase, EC 2.5.1.10
   Geranyl diphosphate + Isopentenyl diphosphate => Farnesyl diphosphate + Diphosphate  (cytosol)
   Genes: (unknown gene and A1SM_RS19645 and unknown gene and A1SM_RS15130) or A1SM_RS15130
   Rhea 19364; KEGG R02003; MetaNetX MNXR99634

3. Farnesyltranstransferase, EC 2.5.1.29
   Farnesyl diphosphate + Isopentenyl diphosphate => 2-trans,6-trans,10-trans-geranylgeranyl diphosphate(3-) + Diphosphate  (cytosol)
   Genes: A1SM_RS19645
   MetaNetX MNXR55435

4. Farnesyltranstransferase (Trans, Trans, Cis-Geranylgeranyl Diphosphate-Generating), EC 2.5.1.-
   Farnesyl diphosphate + Isopentenyl diphosphate => Diphosphate + trans,trans,cis-Geranylgeranyl diphosphate  (cytosol)
   Genes: A1SM_RS21025
   MetaNetX MNXR99666

5. Squalene epoxidase (nad[c])
   H+ + NADH + O2 + squalene => (S)-2,3-epoxysqualene + H2O + NAD+  (cytosol)
   Genes: WP_001298417.1
   MetaNetX MNXR4898

Subsystem: Cholesterol metabolism